247156.8 (emmamglass/ProbioticsAndWomensHealth): Glucosinolate biosynthesis
Organism: Nocardia farcinica IFM 10152
6 reactions and 1 gene.
The model file names no subsystems; reactions are grouped by the subsystem or pathway that their identifiers have in BiGG, VMH, KEGG or MetaCyc, so a group may be only a fragment of its pathway.
The model names genes by KEGG entries, such as nfa:NFA_42120. These are probably homologs, not this organism's own genes.

reaction | equation | compartment | EC | gene rule | PMID
2-(2'-methylthio)ethylmalate hydroxymutase | 2-(2'-Methylthio)ethylmalate <=> 3-(2'-Methylthio)ethylmalate | cytosol | 5.4.4.- | nfa:NFA_42120 | -
2-(3'-methylthio)heptylmalate hydroxymutase | 2-(7'-Methylthio)heptylmalate <=> 3-(7'-Methylthio)heptylmalate | cytosol | 5.4.4.- | nfa:NFA_42120 | -
2-(3'-methylthio)butylmalate hydroxymutase | 2-(4'-Methylthio)butylmalate <=> 3-(4'-Methylthio)butylmalate | cytosol | 5.4.4.- | nfa:NFA_42120 | -
2-(3'-methylthio)pentylmalate hydroxymutase | 2-(5'-Methylthio)pentylmalate <=> 3-(5'-Methylthio)pentylmalate | cytosol | 5.4.4.- | nfa:NFA_42120 | -
2-(3'-methylthio)hexylmalate hydroxymutase | 2-(6'-Methylthio)hexylmalate <=> 3-(6'-Methylthio)hexylmalate | cytosol | 5.4.4.- | nfa:NFA_42120 | -
2-(3'-methylthio)propylmalate hydroxymutase | 2-(3'-Methylthio)propylmalate <=> 3-(3'-Methylthio)propylmalate | cytosol | 5.4.4.- | nfa:NFA_42120 | -